Aliivibrio_salmonicida_A_A25_bc69__testmultiplegenomes_RAST_fbamodel_SEED_model (TheMEMOLab/SalmonMicrobialGenomeAtlas_SMGA): Lipopolysaccharide biosynthesis
Organism: Aliivibrio salmonicida
20 reactions and 22 genes.
The model file names no subsystems; reactions are grouped by the subsystem or pathway that their identifiers have in BiGG, VMH, KEGG or MetaCyc, so a group may be only a fragment of its pathway.

- H2O + Phosphoenolpyruvate + D-Arabinose5-phosphate → Phosphate + 3-Deoxy-D-manno-octulosonate8-phosphate in the cytosol_0. phosphoenolpyruvate D arabinose 5 phosphate C 1 carboxyvinyltransferase phosphate hydrolysing 2 carboxy 2 oxoethyl forming (EC 2.5.1.55, 4.1.2.16), encoded by Aliivibrio_salmonicida_A_A25_bc69__testmultiplegenomes.RAST.CDS.786.
- H2O + 3-Deoxy-D-manno-octulosonate8-phosphate → Phosphate + KDO in the cytosol_0. 3-Deoxy-D-manno-octulosonate-8-phosphate 8-phosphohydrolase (EC 3.1.3.45), encoded by Aliivibrio_salmonicida_A_A25_bc69__testmultiplegenomes.RAST.CDS.377.
- CTP + KDO → PPi + H+ + CMP-KDO in the cytosol_0. CTP:3-deoxy-D-manno-octulosonate cytidylyltransferase (EC 2.7.7.38), encoded by Aliivibrio_salmonicida_A_A25_bc69__testmultiplegenomes.RAST.CDS.2951.
- CMP-KDO + KDO-lipid IV(A) ⇌ CMP + H+ + kdo2-lipid iva in the cytosol_0. CMP 3 deoxy D manno oct 2 ulosonate KDO lipid IVA 3 deoxy D manno oct 2 ulosonate transferase (EC 2.4.99.13), encoded by Aliivibrio_salmonicida_A_A25_bc69__testmultiplegenomes.RAST.CDS.132 or Aliivibrio_salmonicida_A_A25_bc69__testmultiplegenomes.RAST.CDS.133.
- kdo2-lipid iva + Dodecanoyl-ACP → Lauroyl-KDO2-lipid IV(A) + ACP in the cytosol_0. Endotoxin Synthesis (lauroyl transferase) (EC 2.3.1.-, 2.3.1.241), encoded by Aliivibrio_salmonicida_A_A25_bc69__testmultiplegenomes.RAST.CDS.3266 or Aliivibrio_salmonicida_A_A25_bc69__testmultiplegenomes.RAST.CDS.113.
- Lauroyl-KDO2-lipid IV(A) + Myristoyl-ACP → kdo2-lipid a + ACP in the cytosol_0. Endotoxin Synthesis (myristoyl transferase) (EC 2.3.1.-), encoded by Aliivibrio_salmonicida_A_A25_bc69__testmultiplegenomes.RAST.CDS.2089.
- CMP-KDO + Lipid IV(A) ⇌ CMP + H+ + KDO-lipid IV(A) in the cytosol_0. CMP 3 deoxy D manno oct 2 ulosonate lipid IVA 3 deoxy D manno oct 2 ulosonate transferase (EC 2.4.99.12), encoded by Aliivibrio_salmonicida_A_A25_bc69__testmultiplegenomes.RAST.CDS.133 or Aliivibrio_salmonicida_A_A25_bc69__testmultiplegenomes.RAST.CDS.132.
- ATP + KDO-lipid IV(A) → ADP + H+ + 4-O-Phospho-alpha-Kdo-(2->6)-lipid IVA in the cytosol_0. ATP KDO lipid IVA 3 deoxy alpha D manno oct 2 ulopyranose 4 phosphotransferase (EC 2.7.1.166), encoded by Aliivibrio_salmonicida_A_A25_bc69__testmultiplegenomes.RAST.CDS.126.
- Sedoheptulose7-phosphate ⇌ D-Glycero-D-manno-heptose7-phosphate in the cytosol_0. D glycero beta D manno heptose 7 phosphate aldose ketose isomerase (EC 5.3.1.28), encoded by Aliivibrio_salmonicida_A_A25_bc69__testmultiplegenomes.RAST.CDS.2232.
- ATP + D-Glycero-D-manno-heptose7-phosphate → ADP + H+ + D-Glycero-D-manno-heptose1-7-bisphosphate in the cytosol_0. ATP D glycero beta D manno heptose 7 phosphate 1 phosphotransferase (EC 2.7.1.167), encoded by Aliivibrio_salmonicida_A_A25_bc69__testmultiplegenomes.RAST.CDS.2517 or Aliivibrio_salmonicida_A_A25_bc69__testmultiplegenomes.RAST.CDS.2517.
- H2O + D-Glycero-D-manno-heptose1-7-bisphosphate → Phosphate + D-Glycero-D-manno-heptose1-phosphate in the cytosol_0. D glycero beta D manno heptose 1 7 bisphosphate 7 phosphohydrolase (EC 3.1.3.82), encoded by Aliivibrio_salmonicida_A_A25_bc69__testmultiplegenomes.RAST.CDS.684.
- ATP + D-Glycero-D-manno-heptose1-phosphate → PPi + ADP-D-glycero-D-manno-heptose in the cytosol_0. ATP D glycero beta D manno heptose 1 phosphate adenylyltransferase (EC 2.7.7.70), encoded by Aliivibrio_salmonicida_A_A25_bc69__testmultiplegenomes.RAST.CDS.2517 or Aliivibrio_salmonicida_A_A25_bc69__testmultiplegenomes.RAST.CDS.2517.
- ADP-D-glycero-D-manno-heptose ⇌ ADP-L-glycero-D-manno-heptose in the cytosol_0. ADP-D-glycero-D-manno-heptose 6-epimerase (EC 5.1.3.20), encoded by Aliivibrio_salmonicida_A_A25_bc69__testmultiplegenomes.RAST.CDS.139.
- UDP-N-acetylglucosamine + H+ + HMA → UDP-3-O-(beta-hydroxymyristoyl)-N-acetylglucosamine + ACP in the cytosol_0. 3 Hydroxytetradecanoly acyl carrier protein UDP N acetyl glucosamine 3 O 3 hydroxytetradecanoyltransferase (EC 2.3.1.129), encoded by Aliivibrio_salmonicida_A_A25_bc69__testmultiplegenomes.RAST.CDS.2250 or (Aliivibrio_salmonicida_A_A25_bc69__testmultiplegenomes.RAST.CDS.2014 or Aliivibrio_salmonicida_A_A25_bc69__testmultiplegenomes.RAST.CDS.1986).
- H2O + UDP-3-O-(beta-hydroxymyristoyl)-N-acetylglucosamine ⇌ Acetate + UDP-3-O-(beta-hydroxymyristoyl)-D-glucosamine in the cytosol_0. UDP 3 O 3R 3 hydroxymyristoyl N acetylglucosamine amidohydrolase (EC 3.5.1.108), encoded by Aliivibrio_salmonicida_A_A25_bc69__testmultiplegenomes.RAST.CDS.2480.
- UDP-3-O-(beta-hydroxymyristoyl)-D-glucosamine + HMA → UDP-2,3-bis(3-hydroxytetradecanoyl)glucosamine + ACP in the cytosol_0. 3R 3 hydroxymyristoyl acyl carrier protein UDP 3 O 3R 3 hydroxymyristoyl alpha D glucosamine N acetyltransferase (EC 2.3.1.191), encoded by Aliivibrio_salmonicida_A_A25_bc69__testmultiplegenomes.RAST.CDS.2252.
- UDP-2,3-bis(3-hydroxytetradecanoyl)glucosamine + Lipid X ⇌ UDP + Lipid A disaccharide in the cytosol_0. UDP 2 3 bis3 hydroxytetradecanoylglucosamine 2 3 bis 3 hydroxytetradecanoyl alpha D glucosaminyl 1 phosphate 2 3 bis3 hydroxytetradecanoyl glucosaminyltransferase (EC 2.4.1.182), encoded by Aliivibrio_salmonicida_A_A25_bc69__testmultiplegenomes.RAST.CDS.2249.
- ATP + Lipid A disaccharide → ADP + H+ + Lipid IV(A) in the cytosol_0. ATP 2 3 2 3 tetrakis3 hydroxytetradecanoyl D glucosaminyl beta D 1 6 glucosaminyl alpha phosphate 4 O phosphotransferase (EC 2.7.1.130), encoded by Aliivibrio_salmonicida_A_A25_bc69__testmultiplegenomes.RAST.CDS.2949.
- H2O + UDP-2,3-bis(3-hydroxytetradecanoyl)glucosamine → 2 H+ + UMP + Lipid X in the cytosol_0. UDP 2 3 bis3R 3 hydroxymyristoyl alpha D glucosamine 2 3 bis3R 3 hydroxymyristoyl beta D glucosaminyl 1 phosphate phosphohydrolase (EC 3.6.1.54), encoded by Aliivibrio_salmonicida_A_A25_bc69__testmultiplegenomes.RAST.CDS.980 or Aliivibrio_salmonicida_A_A25_bc69__testmultiplegenomes.RAST.CDS.981.
- Sedoheptulose7-phosphate ⇌ (5R)-5-[(1R)-1-hydroxy-2-(phosphonatooxy)ethyl]-alpha-D-lyxopyranose in the cytosol_0. D-glycero-alpha-D-manno-heptose 7-phosphate aldose-ketose-isomerase (EC 5.3.1.28), encoded by Aliivibrio_salmonicida_A_A25_bc69__testmultiplegenomes.RAST.CDS.2232.

Genes: Aliivibrio_salmonicida_A_A25_bc69__testmultiplegenomes.RAST.CDS.2949, Aliivibrio_salmonicida_A_A25_bc69__testmultiplegenomes.RAST.CDS.786, Aliivibrio_salmonicida_A_A25_bc69__testmultiplegenomes.RAST.CDS.2517, Aliivibrio_salmonicida_A_A25_bc69__testmultiplegenomes.RAST.CDS.377, Aliivibrio_salmonicida_A_A25_bc69__testmultiplegenomes.RAST.CDS.684, Aliivibrio_salmonicida_A_A25_bc69__testmultiplegenomes.RAST.CDS.2249, Aliivibrio_salmonicida_A_A25_bc69__testmultiplegenomes.RAST.CDS.2089, Aliivibrio_salmonicida_A_A25_bc69__testmultiplegenomes.RAST.CDS.2252, Aliivibrio_salmonicida_A_A25_bc69__testmultiplegenomes.RAST.CDS.2232, Aliivibrio_salmonicida_A_A25_bc69__testmultiplegenomes.RAST.CDS.2480, Aliivibrio_salmonicida_A_A25_bc69__testmultiplegenomes.RAST.CDS.2951, Aliivibrio_salmonicida_A_A25_bc69__testmultiplegenomes.RAST.CDS.3266, Aliivibrio_salmonicida_A_A25_bc69__testmultiplegenomes.RAST.CDS.113, Aliivibrio_salmonicida_A_A25_bc69__testmultiplegenomes.RAST.CDS.132, Aliivibrio_salmonicida_A_A25_bc69__testmultiplegenomes.RAST.CDS.133, Aliivibrio_salmonicida_A_A25_bc69__testmultiplegenomes.RAST.CDS.2250, Aliivibrio_salmonicida_A_A25_bc69__testmultiplegenomes.RAST.CDS.2014, Aliivibrio_salmonicida_A_A25_bc69__testmultiplegenomes.RAST.CDS.1986, Aliivibrio_salmonicida_A_A25_bc69__testmultiplegenomes.RAST.CDS.980, Aliivibrio_salmonicida_A_A25_bc69__testmultiplegenomes.RAST.CDS.981, Aliivibrio_salmonicida_A_A25_bc69__testmultiplegenomes.RAST.CDS.139, Aliivibrio_salmonicida_A_A25_bc69__testmultiplegenomes.RAST.CDS.126